One subsystem of Path2Models BMID000000141454, a genome-scale metabolic model of Kitasatospora setae (strain ATCC 33774 / DSM 43861 / JCM 3304 / KCC A-0304 / NBRC 14216 / KM-6054): 2 reactions and 6 genes.
The model assigns no subsystems; reactions are grouped by the KEGG pathway of their KEGG reaction, so a group may be only a fragment of its pathway. Arrows are two-way because the pipeline did not curate directions.

1. L-Phenylalanine:2-oxoglutarate aminotransferase, EC 2.6.1.1, 2.6.1.24, 2.6.1.42, 2.6.1.5, 2.6.1.57, 2.6.1.58, 2.6.1.60, 2.6.1.7, 2.6.1.9
   2-oxoglutarate + L-phenylalanine <=> keto-phenylpyruvate + L-glutamate  (intracellular)
   Genes: KSE_20690 or KSE_40050 or KSE_56240 or MetaCyc_GJFD_4005_MONOMER or MetaCyc_GJFD_3206_MONOMER or MetaCyc_GJFD_5618_MONOMER

2. L-phenylalanine:pyruvate aminotransferase, EC 2.6.1.58
   pyruvate + L-phenylalanine <=> keto-phenylpyruvate + L-alanine zwitterion  (intracellular)
   Genes: KSE_20690 or KSE_40050 or KSE_56240

Genes: KSE_20690, KSE_40050, KSE_56240, MetaCyc_GJFD_4005_MONOMER, MetaCyc_GJFD_3206_MONOMER, MetaCyc_GJFD_5618_MONOMER

Subsystem: Tropane, piperidine and pyridine alkaloid biosynthesis